Organism: Roseburia inulinivorans DSM 16841
Category: Metabolite Pathway / Metabolic
Propagated by homology from SMP0000994

Description
The biosynthesis of Valine and L-leucine from pyruvic acid starts with pyruvic acid interacting with a hydrogen ion through a acetolactate synthase / acetohydroxybutanoate synthase resulting in a release of a carbon dioxide, a (S)-2-acetolactate. The latter compound then interacts with a hydrogen ion through a NADPH-driven acetohydroxy acid isomeroreductase resulting in the release of a NADP, a (R) 2,3-dihydroxy-3-methylvalerate. The latter compound is then dehydrated by a dihydroxy acid dehydratase resulting in the release of a water molecule an 3-methyl-2-oxovaleric acid. The 3-methyl-2-oxovaleric acid can produce an L-valine by interacting with a L-glutamic acid through a Valine Transaminase resulting in the release of a Oxoglutaric acid and a L-valine. The 3-methyl-2-oxovaleric acid then interacts with an acetyl-CoA and a water molecule through a 2-isopropylmalate synthase resulting in the release of a hydrogen ion, a Coenzyme A and a 2-Isopropylmalic acid. The isopropylimalic acid is then hydrated by interacting with a isopropylmalate isomerase resulting in a 3-isopropylmalate. This compound then interacts with an NAD driven 3-isopropylmalate dehydrogenase resulting in a NADH, a hydrogen ion and a 2-isopropyl-3-oxosuccinate. The latter compound then interacts with hydrogen ion spontaneously resulting in a carbon dioxide and a ketoleucine. The ketoleucine then interacts with a L-glutamic acid through a branched-chain amino-acid aminotransferase resulting in the oxoglutaric acid and L-leucine.

Pathway: Secondary Metabolites: Valine and L-Leucine Biosynthesis from Pyruvate (SMP0457296)